Limonene and pinene degradation in an organism or community that the file does not name
Subsystem of XR_RA (itsamit/BovineGut), a genome-scale metabolic model of an organism or community that the file does not name. It holds 5 reactions and 3 genes.
The model file names no subsystems; reactions are grouped by the subsystem or pathway that their identifiers have in BiGG, VMH, KEGG or MetaCyc, so a group may be only a fragment of its pathway.

- trans-2-Methyl-5-isopropylhexa-2,5-dienal + H2O + NAD ⇌ trans-2-Methyl-5-isopropylhexa-2,5-dienoic acid + NADH + 2 H+ in the c0ra. trans-2-Methyl-5-isopropylhexa-2,5-dienal dehydrogenase (EC 1.2.1.-), encoded by fig|6666666.1104744.peg.2404.
- cis-2-Methyl-5-isopropylhexa-2,5-dienal + H2O + NAD ⇌ cis-2-Methyl-5-isopropylhexa-2,5-dienoic acid + NADH + 2 H+ in the c0ra. cis-2-Methyl-5-isopropylhexa-2,5-dienal dehydrogenase (EC 1.2.1.-), encoded by fig|6666666.1104744.peg.2404.
- NAD + trans-2-Methyl-5-isopropylhexa-2,5-dienal + H2O ⇌ NADH + trans-2-Methyl-5-isopropylhexa-2,5-dienoic acid + 2 H+ in the c0pr. trans-2-Methyl-5-isopropylhexa-2,5-dienal dehydrogenase (EC 1.2.1.-), encoded by fig|6666666.670881.peg.47.
- cis-2-Methyl-5-isopropylhexa-2,5-dienal + H2O + NAD ⇌ cis-2-Methyl-5-isopropylhexa-2,5-dienoic acid + NADH + 2 H+ in the c0pr. cis-2-Methyl-5-isopropylhexa-2,5-dienal dehydrogenase (EC 1.2.1.-), encoded by fig|6666666.670881.peg.47.
- 4-Isopropenyl-2-oxy-cyclohexanecarboxyl-CoA + H2O ⇌ 3-Isopropenylpimelyl-CoA + H+ in the c0pr. rxn04238 (EC 3.7.1.-), encoded by fig|6666666.670881.peg.1149.